Cardiolipin Biosynthesis CL(18:2(9Z,12Z)/20:3(11Z,14Z,17Z)/22:5(7Z,10Z,13Z,16Z,19Z)/14:0) (SMP0332501, PW338201)

Organism: Mus musculus
Category: Metabolite Pathway / Metabolic
Propagated by homology from PW249954

Summary
Cardiolipin (CL) is an important component of the inner mitochondrial membrane where it constitutes about 20% of the total lipid composition. It is essential for the optimal function of numerous enzymes that are involved in mitochondrial energy metabolism (Wikipedia). Cardiolipin biosynthesis occurs mainly in the mitochondria, but there also exists an alternative synthesis route for CDP-diacylglycerol that takes place in the endoplasmic reticulum. This second route may supplement this pathway. All membrane-localized enzymes are coloured dark green in the image. First, dihydroxyacetone phosphate (or glycerone phosphate) from glycolysis is used by the cytosolic enzyme glycerol-3-phosphate dehydrogenase [NAD(+)] to synthesize sn-glycerol 3-phosphate. Second, the mitochondrial outer membrane enzyme glycerol-3-phosphate acyltransferase esterifies an acyl-group to the sn-1 position of sn-glycerol 3-phosphate to form 1-acyl-sn-glycerol 3-phosphate (lysophosphatidic acid or LPA). Third, the enzyme 1-acyl-sn-glycerol-3-phosphate acyltransferase converts LPA into phosphatidic acid (PA or 1,2-diacyl-sn-glycerol 3-phosphate) by esterifying an acyl-group to the sn-2 position of the glycerol backbone. PA is then transferred to the inner mitochondrial membrane to continue cardiolipin synthesis. Fourth, magnesium-dependent phosphatidate cytidylyltransferase catalyzes the conversion of PA into CDP-diacylglycerol. Fifth, CDP-diacylglycerol--glycerol-3-phosphate 3-phosphatidyltransferase synthesizes phosphatidylglycerophosphate (PGP). Sixth, phosphatidylglycerophosphatase and protein-tyrosine phosphatase dephosphorylates PGP to form phosphatidylglycerol (PG). Last, cardiolipin synthase catalyzes the synthesis of cardiolipin by transferring a phosphatidyl group from a second CDP-diacylglycerol to PG. It requires a divalent metal cation cofactor.

Proteins
Glycerol-3-phosphate dehydrogenase [NAD(+)], cytoplasmic (Gpd1, P13707); Glycerol-3-phosphate dehydrogenase [NAD(+)], cytoplasmic (Gpd1, Q5DTS5); 1-Acyl-sn-glycerol-3-phosphate acyltransferase epsilon (Agpat5, Q9D1E8); 1-acyl-sn-glycerol-3-phosphate acyltransferase epsilon (Agpat5, Q8CGN6); Phosphatidate cytidylyltransferase 2 (Cds2, Q99L43); Phosphatidate cytidylyltransferase 2 (Cds2, Q6NSU1); CDP-diacylglycerol--glycerol-3-phosphate 3-phosphatidyltransferase, mitochondrial (Pgs1, Q8BHF7); CDP-diacylglycerol--glycerol-3-phosphate 3-phosphatidyltransferase, mitochondrial (Pgs1, Q8R4R7); Phosphatidylglycerophosphatase and protein-tyrosine phosphatase 1 (Ptpmt1, Q66GT5); Phosphatidylglycerophosphatase and protein-tyrosine phosphatase 1 (Ptpmt1, Q9D622); Glycerol-3-phosphate acyltransferase; Cardiolipin synthase

Genes in the diagram
Gpam, Crls1

Metabolites
Coenzyme A; Cytidine monophosphate; Cytidine triphosphate; Dihydroxyacetone phosphate; Eicosatrienoyl-CoA; Glycerol 3-phosphate; Hydrogen Ion; Linoleoyl-CoA; LysoPA(18:2(9Z,12Z)/0:0); NAD; NADH; PG(16:0/16:0); Phosphate; Pyrophosphate; Water

Reactions among these elements
1. Dihydroxyacetone phosphate + NADH => Glycerol 3-phosphate + NAD; catalyst: Glycerol-3-phosphate dehydrogenase [NAD(+)], cytoplasmic (Gpd1)
2. Linoleoyl-CoA + Glycerol 3-phosphate => Coenzyme A + LysoPA(18:2(9Z,12Z)/0:0); catalyst: Glycerol-3-phosphate acyltransferase (Gpam), glycerol-3-phosphate acyltransferase

References
PMID 3027100, PMID 3755721, PMID 3015943, PMID 1721057, PMID 16682971, PMID 16141072